Dermacoccus_nishinomiyaensis (opencobra/cobratoolbox), a genome-scale metabolic model of Dermacoccus nishinomiyaensis: subsystems with one or two reactions

Glutathione metabolism
- Water + L-cysteinylglycine -> Glycine + L-cysteine in the cytosol. alanyl aminopeptidase (cys-gly) (EC 3.4.11.1, 3.4.11.2, 3.4.11.23), encoded by (g.244937.CDS.1728 or g.244937.CDS.461 or g.244937.CDS.1257) or g.244937.CDS.1102 or g.244937.CDS.1689 or (g.244937.CDS.1111 or g.244937.CDS.2689 or g.244937.CDS.53).
- 2 Water + ATP + 5-oxoprolinate -> proton + L-glutamate(1-) + ADP + hydrogenphosphate in the cytosol. 5-Oxoproline amidohydrolase (ATP-hydrolysing) (ir), encoded by g.244937.CDS.2158.

Aminobenzoate degradation
- Water + Benzamide -> Ammonium + benzoate in the cytosol. Acylamide aminohydrolase, encoded by g.244937.CDS.176.

tRNA Charging
- proton + Nicotinamide adenine dinucleotide phosphate - reduced + L-Glutamyl-tRNA(Glu) -> Nicotinamide adenine dinucleotide phosphate + L-Glutamate 1-semialdehyde + tRNA (Glu) in the cytosol. glutamyl-tRNA reductase (EC 1.2.1.70), encoded by g.244937.CDS.2790.
- L-glutamate(1-) + ATP + tRNA (Glu) -> AMP + Diphosphate + L-Glutamyl-tRNA(Glu) in the cytosol. Glutamyl-tRNA synthetase (EC 6.1.1, 6.1.1.17, 6.1.1.24), encoded by g.244937.CDS.1041.

Tetrahydrobiopterin metabolism
- Water + GTP -> proton + Formate + 7,8-dihydroneopterin 3'-triphosphate(4-) in the cytosol. GTP cyclohydrolase I (EC 3.5.4.16), encoded by g.244937.CDS.2255.
- 4a-hydroxytetrahydrobiopterin -> Water + 6,7-dihydrobiopterin in the cytosol. Tetrahydrobiopterin-4a-carbinolamine dehydratase, encoded by g.244937.CDS.1690.

Biosynthesis of siderophore group nonribosomal peptides
- Water + Isochorismate -> pyruvate + 2,3-Dihydro-2,3-dihydroxybenzoate in the cytosol. isochorismatase (EC 3.3.2.1), encoded by g.244937.CDS.282.

Squalene and cholesterol synthesis
- Isopentenyl diphosphate <-> Dimethylallyl diphosphate in the cytosol. isopentenyl-diphosphate D-isomerase (EC 5.3.3.2), encoded by g.244937.CDS.563.
- ATP + (R)-mevalonate -> proton + ADP + (R)-5-phosphonatomevalonate(3-) in the cytosol. mevalonate kinase (atp) cytosol, encoded by g.244937.CDS.14.

Nitrogen metabolism
- 2 proton [cytosol] + Ubiquinol-8 [cytosol] + Nitrate [cytosol] -> Water [cytosol] + 2 proton [extracellular space] + Ubiquinone-8 [cytosol] + Nitrite [cytosol]. Nitrate reductase (Ubiquinol-8), encoded by g.244937.CDS.783.
- 2 proton [cytosol] + Menaquinol 8 [cytosol] + Nitrate [cytosol] -> Water [cytosol] + 2 proton [extracellular space] + Menaquinone 8 [cytosol] + Nitrite [cytosol]. Nitrate reductase (Menaquinol-8), encoded by (g.244937.CDS.370 or g.244937.CDS.122) or g.244937.CDS.783.

Vitamin A metabolism
- Nicotinamide adenine dinucleotide + All-trans-Retinol <-> proton + Nicotinamide adenine dinucleotide - reduced + All-trans-Retinal in the cytosol. retinol dehydrogenase (all-trans) (EC 1.1.1.1, 1.1.1.105), encoded by g.244937.CDS.1190 or g.244937.CDS.848 or g.244937.CDS.568 or g.244937.CDS.52 or g.244937.CDS.2670 or g.244937.CDS.330.

Bile acid synthesis
- Water + choloyl-CoA(4-) -> proton + Coenzyme A + Cholate in the cytosol. RE1834, encoded by g.244937.CDS.722.
- Nicotinamide adenine dinucleotide + 5beta-cholestane-3alpha,7alpha,26-triol <-> proton + Nicotinamide adenine dinucleotide - reduced + 3alpha,7alpha-dihydroxy-5beta-cholestan-26-al in the cytosol. alcohol dehydrogenase Bile acid biosynthesis EC:1.1.1.1, encoded by g.244937.CDS.330 or g.244937.CDS.2670 or g.244937.CDS.52 or g.244937.CDS.568 or g.244937.CDS.848 or g.244937.CDS.1190.

Carbon fixation in photosynthetic organisms
- Water + Sedoheptulose 1,7-bisphosphate -> hydrogenphosphate + Sedoheptulose 7-phosphate in the cytosol. Sedoheptulose 1,7-bisphosphate 1-phosphohydrolase, encoded by g.244937.CDS.1590.

Others
- Water + Oxidized thioredoxin + Peptide-L-methionine <-> Reduced thioredoxin + Peptide-L-methionine (R)-S-oxide in the cytosol. Peptide-methionine thioredoxin-disulfide S-oxidoreductase, encoded by g.244937.CDS.1052.

CoA catabolism
- ATP + N-[(R)-pantothenoyl]-L-cysteinate <-> proton + ADP + N-((R)-4-Phosphopantothenoyl)-L-cysteine in the cytosol. ATP:pantothenate 4-phosphotransferase Pantothenate and CoA biosynthesis EC:2.7.1.33, encoded by g.244937.CDS.2030.